GCA_000828055.2 (dienerlab/2026_strain_course): citrate degradation
Organism: an organism or community that the file does not name
3 reactions and 2 genes.

1. 1-hydroxyphenazine synthase (rxn13787_c0), EC 2.8.3.10
   H+ + O2 + NADH + phenazine-1-carboxylic acid ⇌ H2O + CO2 + NAD + 1-hydroxyphenazine  (cytosol)
   Genes: CP010523_2_4343 and CP010523_2_4344

2. (3S)-citryl-CoA oxaloacetate-lyase (acetyl-CoA-forming) (rxn00259_c0), EC 4.1.3.34
   (3S)-Citryl-CoA ⇌ H+ + Acetyl-CoA + Oxaloacetate  (cytosol)
   Genes: CP010523_2_4343 and CP010523_2_4344

3. Acetyl-CoA:citrate CoA-transferase (rxn00972_c0), EC 2.8.3.10
   H+ + Acetyl-CoA + Citrate → Acetate + (3S)-Citryl-CoA  (cytosol)
   Genes: CP010523_2_4343 and CP010523_2_4344